Nitrogen metabolism in Acinetobacter baumannii strain 470.774
Subsystem of iCN718 strain model 470.774, a genome-scale metabolic model of Acinetobacter baumannii strain 470.774. It holds 13 reactions and 15 genes.

1. HCO3 equilibration reaction, EC 4.2.1.1
   CO2 + H2O -> H+ + Bicarbonate  (cytosol)
   Genes: ABAYE0262 or ABAYE2809

2. Nitrate reductase (Menaquinol-8)
   2 H+ [cytosol] + Menaquinol 8 [cytosol] + Nitrate [cytosol] -> H2O [cytosol] + 2 H+ [extracellular space] + Menaquinone 8 [cytosol] + Nitrite [cytosol]
   Genes: ABAYE1546

3. Nitrite Reductase (NADH), EC 1.7.1.15, 1.7.1.4
   5 H+ + 3 NADH + Nitrite -> 2 H2O + 3 NAD+ + Ammonium  (cytosol)
   Genes: ABAYE1544

4. Nitrite Reductase (NADPH), EC 1.7.1.4
   5 H+ + 3 NADPH + Nitrite -> 2 H2O + 3 NADP+ + Ammonium  (cytosol)
   Genes: ABAYE1544

5. 2-nitropropane dioxygenase, EC 1.13.11.32, 1.13.12.16
   2 2-Nitropropane + O2 <-> 2 Acetone + 2 H+ + 2 Nitrite  (cytosol)
   Genes: ABAYE0966 or ABAYE2310

6. L-aspartase, EC 4.3.1.1
   L-Aspartate <-> Fumarate + Ammonium  (cytosol)
   Genes: aspA [ABAYE1921]

7. D-Amino acid dehydrogenase, EC 1.4.99.1
   D-Alanine + FAD + H2O <-> FADH2 + Ammonium + Pyruvate  (cytosol)
   Genes: ABAYE1567 or ABAYE3774

8. ANDO1
   Anthranilate + NADH + O2 -> Catechol + CO2 + NAD+ + Ammonia  (cytosol)
   Genes: ABAYE1896 and ABAYE1897

9. ANDO2
   Anthranilate + NADPH + O2 -> Catechol + CO2 + NADP+ + Ammonia  (cytosol)
   Genes: ABAYE1896 and ABAYE1897

10. Glutamate synthase (NADPH), EC 1.4.1.13
   2-Oxoglutarate + L-Glutamine + H+ + NADPH <-> 2 L-Glutamate + NADP+  (cytosol)
   Genes: ABAYE0298 and ABAYE0299

11. Glutamate synthase  NADH2, EC 1.4.1.14
   2-Oxoglutarate + L-Glutamine + H+ + NADH <-> 2 L-Glutamate + NAD+  (cytosol)
   Genes: ABAYE0298 and ABAYE0299

12. Glutamate dehydrogenase (NAD), EC 1.4.1.2, 1.4.1.3, 1.4.1.4
   L-Glutamate + H2O + NAD+ <-> 2-Oxoglutarate + 2 H+ + NADH + Ammonia  (cytosol)
   Genes: ABAYE0351 or ABAYE2764

13. Glutamate dehydrogenase (NADP), EC 1.4.1.13, 1.4.1.3, 1.4.1.4
   L-Glutamate + H2O + NADP+ <-> 2-Oxoglutarate + H+ + NADPH + Ammonium  (cytosol)
   Genes: ABAYE0351 or ABAYE2764

Genes: ABAYE0262, ABAYE2809, ABAYE1546, ABAYE1544, aspA, ABAYE0966, ABAYE2310, ABAYE0298, ABAYE0299, ABAYE0351, ABAYE2764, ABAYE1567, ABAYE3774, ABAYE1896, ABAYE1897